One subsystem of EMBL GEMs Olsenella profusa F0195, a genome-scale metabolic model of Olsenella profusa F0195: 3 reactions and 2 genes.
The model file names no subsystems; reactions are grouped by the subsystem or pathway that their identifiers have in BiGG, VMH, KEGG or MetaCyc, so a group may be only a fragment of its pathway.

- ATP + L-Glutamate + Ammonium => ADP + L-Glutamine + H+ + Phosphate in the cytosol. Glutamine synthetase (EC 6.3.1.2), encoded by WP_021725193.1.
- L-Glutamate + H2O + NAD+ => 2-Oxoglutarate + H+ + NADH + Ammonium in the cytosol. Glutamate dehydrogenase  NAD (EC 1.4.1.4), encoded by WP_021726254.1.
- L-Glutamate + H2O + NADP+ <=> 2-Oxoglutarate + H+ + NADPH + Ammonium in the cytosol. Glutamate dehydrogenase (NADP) (EC 1.4.1.4), encoded by WP_021726254.1.

Subsystem: Glutamate metabolism